One subsystem of AGORA2 Escherichia coli STEC B2F1, a genome-scale metabolic model of Escherichia coli STEC B2F1, version 2.01: 11 reactions and 13 genes.

- 2 Acetyl-CoA <-> Acetoacetyl-CoA + Coenzyme A in the cytosol. Acetyl Coenzyme A C-Acetyltransferase (EC 2.3.1.9), encoded by (BC34_RS08285 or BC34_RS11235 or BC34_RS03770) or (BC34_RS08990 or BC34_RS03770 or BC34_RS11235 or BC34_RS08285).
- chorismate + L-glutamine -> anthranilate + L-glutamate + proton + Pyruvate in the cytosol. anthranilate synthase (EC 4.1.3.27), encoded by 754084.3.1446_1.peg or 754084.3.1447_2_5.peg.
- anthranilate + 5-Phospho-alpha-D-ribose 1-diphosphate -> Diphosphate + N-(5-Phospho-D-ribosyl)anthranilate in the cytosol. anthranilate phosphoribosyltransferase (EC 2.4.2.18), encoded by 754084.3.1447_2_5.peg.
- N-(5-Phospho-D-ribosyl)anthranilate <-> 1-(2-Carboxyphenylamino)-1-deoxy-D-ribulose 5-phosphate in the cytosol. phosphoribosylanthranilate isomerase (EC 5.3.1.24), encoded by 754084.3.1448_9_6.peg.
- 1-(2-Carboxyphenylamino)-1-deoxy-D-ribulose 5-phosphate + proton -> C-(3-Indolyl)-glycerol 3-phosphate + Carbon dioxide + Water in the cytosol. indole-3-glycerol-phosphate synthase (EC 4.1.1.48), encoded by 754084.3.1448_9_6.peg.
- C-(3-Indolyl)-glycerol 3-phosphate + L-serine -> Glyceraldehyde 3-phosphate + Water + L-tryptophan in the cytosol. tryptophan synthase (indoleglycerol phosphate) (EC 4.2.1.20), encoded by 754084.3.1449_11.peg or 754084.3.1450_10.peg.
- C-(3-Indolyl)-glycerol 3-phosphate <-> Glyceraldehyde 3-phosphate + Indole in the cytosol. (1S,2R)-1-C-(indol-3-yl)glycerol 3-phosphate (EC 4.2.1.20), encoded by BC34_RS15860 and BC34_RS15865.
- Indole + L-serine -> Water + L-tryptophan in the cytosol. tryptophan synthase (indole) (EC 4.2.1.122, 4.2.1.20), encoded by BC34_RS15865 and BC34_RS15860.
- O2 + L-tryptophan -> Carbon dioxide + Water + Indole-3-acetamide in the cytosol. Tryptophan 2-monooxygenase (EC 1.13.12.3), no gene assigned.
- Water + L-tryptophan -> Indole + Ammonium + Pyruvate in the cytosol. Tryptophanase (L-tryptophan) irreversible, no gene assigned.
- chorismate + Ammonium -> anthranilate + Water + proton + Pyruvate in the cytosol. anthranilate synthase 2 (EC 4.1.3.27), encoded by BC34_RS15875 and BC34_RS15880.

Subsystem: Tryptophan metabolism